One subsystem of Path2Models BMID000000141183, a genome-scale metabolic model of Francisella sp. (strain TX077308): 1 reaction and 1 gene.
The model assigns no subsystems; reactions are grouped by the KEGG pathway of their KEGG reaction, so a group may be only a fragment of its pathway. Arrows are two-way because the pipeline did not curate directions.

- H2O + hydrogen phosphonatoacetate(2-) <=> H(+) + acetate + phosphate in the intracellular. Phosphonoacetate phosphonohydrolase (EC 3.11.1.2), encoded by F7308_1274. KEGG R00318.

Subsystem: Phosphonate and phosphinate metabolism